Pyruvate metabolism in Staphylococcus hominis
Subsystem of 1290.137 (emmamglass/ProbioticsAndWomensHealth), a genome-scale metabolic model of Staphylococcus hominis. It holds 12 reactions and 17 genes.
The model file names no subsystems; reactions are grouped by the subsystem or pathway that their identifiers have in BiGG, VMH, KEGG or MetaCyc, so a group may be only a fragment of its pathway.
The model names genes by KEGG entries, such as cbol:CGC65_25680. These are probably homologs, not this organism's own genes.

- (R)-S-Lactoylglutathione + H2O <=> D-Lactate + GSH + H+ in the cytosol. Glyoxalase Ii (EC 3.1.2.6), encoded by cbol:CGC65_25680 or shom:EGX58_04575 or myg:ASO20_01050 or shom:EGX58_10275 or asl:Aeqsu_0248.
- NAD + D-Lactate <=> NADH + Pyruvate + H+ in the cytosol. D-Lactate Dehydrogenase (EC 1.1.1.28), encoded by shom:EGX58_06075 or shom:EGX58_06290.
- 2-Oxopropanal + H2O + NAD <=> NADH + Pyruvate + 2 H+ in the cytosol. Aldehyde Dehydrogenase (EC 1.2.1.22, 1.2.1.23, 1.2.1.3), encoded by shom:EGX58_06325.
- ATP + Phosphate + Pyruvate => Phosphoenolpyruvate + PPi + AMP + 2 H+ in the cytosol. Ppdk (EC 2.7.9.1), encoded by shom:EGX58_05905.
- NTP + Pyruvate <=> NDP + Phosphoenolpyruvate + H+ in the cytosol. NTP:pyruvate O2-phosphotransferase (EC 2.7.1.40), encoded by shom:EGX58_09590.
- O2 + Phosphate + Pyruvate + H+ => Acetylphosphate + CO2 + H2O2 in the cytosol. Pyruvate:oxygen 2-oxidoreductase (phosphorylating) (EC 1.2.3.3), encoded by shom:EGX58_06190.
- H2O + Acetylphosphate => Phosphate + Acetate + H+ in the cytosol. Acylphosphatase (EC 3.6.1.7), encoded by shom:EGX58_10875.
- ATP + Acetate => Acetyl adenylate + PPi in the cytosol. ATP:acetate adenylyltransferase (EC 6.2.1.1), encoded by lok:Loa_02491 or shom:EGX58_05900.
- CoA + Acetyl adenylate <=> AMP + Acetyl-CoA + H+ in the cytosol. Acetyl Adenylate:Coa Acetyltransferase (EC 6.2.1.1), encoded by lok:Loa_02491 or shom:EGX58_05900.
- L-Lactaldehyde + H2O + NAD <=> L-Lactate + NADH + 2 H+ in the cytosol. (S)-lactaldehyde:NAD+ oxidoreductase (EC 1.2.1.-, 1.2.1.21, 1.2.1.22), encoded by shom:EGX58_06325.
- H2O + 2-Oxopropanal => H+ + D-Lactate in the cytosol. (R)-Lactate Hydro-Lyase (EC 4.2.1.130), encoded by amyc:CU254_23335.
- FAD + L-Malate <=> FADH2 + Oxaloacetate in the cytosol. (S)-Malate:(acceptor) oxidoreductase (EC 1.1.5.4), encoded by shom:EGX58_05915 or shom:EGX58_07030.

Genes: cbol:CGC65_25680, shom:EGX58_04575, myg:ASO20_01050, shom:EGX58_10275, asl:Aeqsu_0248, shom:EGX58_06075, shom:EGX58_06290, shom:EGX58_06325, shom:EGX58_05905, shom:EGX58_06190, lok:Loa_02491, shom:EGX58_05900, amyc:CU254_23335, shom:EGX58_05915, shom:EGX58_07030, shom:EGX58_10875, shom:EGX58_09590